Model Exported from COBRA Toolbox (davinsaviro/21soilGEMs): Transport between c and e (part 3 of 4)
Organism: an organism or community that the file does not name
805 reactions.

- N-((R)-Pantothenoyl)-L-cysteine [cytoplasm] <=> N-Pantothenoylcysteine [extracellular space]. T_c_to_e_C04079_c, no gene assigned.
- cis-1,2-Dihydrobenzene-1,2-diol [cytoplasm] <=> cis-Benzeneglycol [extracellular space]. T_c_to_e_C04091_c, no gene assigned.
- 4-Carboxy-4-hydroxy-2-oxoadipate [cytoplasm] => 4-Carboxy-4-hydroxy-2-oxoadipate [extracellular space]. T_c_to_e_C04115_c, no gene assigned. Closed in the default model.
- N-Acetyl-D-glucosamine 6-sulfate [cytoplasm] => N-Acetyl-D-glucosamine 6-sulfate [extracellular space]. T_c_to_e_C04132_c, no gene assigned. Closed in the default model.
- Tetrahydropteroyltri-L-glutamate [cytoplasm] => Tetrahydropteroyltri-L-glutamate [extracellular space]. T_c_to_e_C04144_c, no gene assigned. Closed in the default model.
- 3-Hydroxy-3-methyl-2-oxobutanoic acid [cytoplasm] => 2-Oxo-3-hydroxyisovalerate [extracellular space]. T_c_to_e_C04181_c, no gene assigned. Closed in the default model.
- 5-Carboxymethyl-2-hydroxymuconate [cytoplasm] => 5-Carboxymethyl-2-hydroxymuconate [extracellular space]. T_c_to_e_C04186_c, no gene assigned. Closed in the default model.
- (2S)-2-Isopropyl-3-oxosuccinate [cytoplasm] => 2-isopropyl-3-oxosuccinate [extracellular space]. T_c_to_e_C04236_c, no gene assigned. Closed in the default model.
- (R)-2,3-Dihydroxy-3-methylbutanoate [cytoplasm] => (2R)-2,3-dihydroxy-3-methylbutanoate [extracellular space]. T_c_to_e_C04272_c, no gene assigned. Closed in the default model.
- L-1-Pyrroline-3-hydroxy-5-carboxylate [cytoplasm] <=> 3-Hydroxy-L-1-pyrroline-5-carboxylate [extracellular space]. T_c_to_e_C04281_c, no gene assigned.
- (1E,3E)-4-Hydroxybuta-1,3-diene-1,2,4-tricarboxylate [cytoplasm] => 4-Carboxy-2-hydroxy-cis,cis-muconate [extracellular space]. T_c_to_e_C04324_c, no gene assigned. Closed in the default model.
- (4S)-4,6-Dihydroxy-2,5-dioxohexanoate [cytoplasm] => 2,5-Diketo-3-deoxy-D-gluconate [extracellular space]. T_c_to_e_C04349_c, no gene assigned. Closed in the default model.
- 2-Amino-3-carboxymuconate semialdehyde [cytoplasm] => 2-Amino-3-carboxymuconate semialdehyde [extracellular space]. T_c_to_e_C04409_c, no gene assigned. Closed in the default model.
- (2R,3S)-3-Isopropylmalate [cytoplasm] <=> 3-Isopropylmalate [extracellular space]. T_c_to_e_C04411_c, no gene assigned.
- Carboxybiotin-carboxyl-carrier protein [cytoplasm] => Carboxybiotin-carboxyl-carrier protein [extracellular space]. T_c_to_e_C04419_c, no gene assigned. Closed in the default model.
- N-Succinyl-LL-2,6-diaminoheptanedioate [cytoplasm] => N-Succinyl-L-2,6-diaminopimelate [extracellular space]. T_c_to_e_C04421_c, no gene assigned. Closed in the default model.
- S-Adenosyl-4-methylthio-2-oxobutanoate [cytoplasm] => S-Adenosyl-4-methylthio-2-oxobutanoate [extracellular space]. T_c_to_e_C04425_c, no gene assigned. Closed in the default model.
- cis-4-Carboxymethylenebut-2-en-4-olide [cytoplasm] => 4-Carboxymethylenebut-2-en-4-olide [extracellular space]. T_c_to_e_C04431_c, no gene assigned. Closed in the default model.
- (1E)-4-Oxobut-1-ene-1,2,4-tricarboxylate [cytoplasm] => 4-Oxalomesaconate [extracellular space]. T_c_to_e_C04434_c, no gene assigned. Closed in the default model.
- N-Succinyl-2-L-amino-6-oxoheptanedioate [cytoplasm] <=> N-Succinyl-L-2-amino-6-oxopimelate [extracellular space]. T_c_to_e_C04462_c, no gene assigned.
- 2-Hydroxy-6-oxonona-2,4-diene-1,9-dioate [cytoplasm] => 2-Hydroxy-6-oxonona-2,4-diene-1,9-dioate [extracellular space]. T_c_to_e_C04479_c, no gene assigned. Closed in the default model.
- 4-Carboxy-2-hydroxymuconate semialdehyde [cytoplasm] => 4-Carboxy-2-hydroxymuconate semialdehyde [extracellular space]. T_c_to_e_C04484_c, no gene assigned. Closed in the default model.
- 5-Methyltetrahydropteroyltri-L-glutamate [cytoplasm] => 5-Methyltetrahydropteroyltri-L-glutamate [extracellular space]. T_c_to_e_C04489_c, no gene assigned. Closed in the default model.
- 3alpha,7alpha-Dihydroxy-5beta-cholestanate [cytoplasm] => 3alpha,7alpha-Dihydroxy-5beta-cholestanate [extracellular space]. T_c_to_e_C04554_c, no gene assigned. Closed in the default model.
- Toluene-cis-dihydrodiol [cytoplasm] => Toluene-cis-dihydrodiol [extracellular space]. T_c_to_e_C04592_c, no gene assigned. Closed in the default model.
- 2-Hydroxy-5-carboxymethylmuconate semialdehyde [cytoplasm] => 5-Carboxymethyl-2-hydroxymuconic semialdehyde [extracellular space]. T_c_to_e_C04642_c, no gene assigned. Closed in the default model.
- cis-2-Chloro-4-carboxymethylenebut-2-en-1,4-olide [cytoplasm] => cis-2-Chlorodienelactone [extracellular space]. T_c_to_e_C04706_c, no gene assigned. Closed in the default model.
- (15S)-15-Hydroxy-5,8,11-cis-13-trans-eicosatetraenoate [cytoplasm] => 15(S)-HETE [extracellular space]. T_c_to_e_C04742_c, no gene assigned. Closed in the default model.
- cis-4,5-Dihydroxycyclohexa-1(6),2-diene-1,2-dicarboxylate [cytoplasm] => Phthalate-4,5-cis-dihydrodiol [extracellular space]. T_c_to_e_C04783_c, no gene assigned. Closed in the default model.
- 5(S)-HETE [cytoplasm] => 5(S)-HETE [extracellular space]. T_c_to_e_C04805_c, no gene assigned. Closed in the default model.
- N-Methylhistamine [cytoplasm] => 3-Methylhistamine [extracellular space]. T_c_to_e_C05127_c, no gene assigned. Closed in the default model.
- Imidazole-4-acetaldehyde [cytoplasm] <=> Imidazole acetaldehyde [extracellular space]. T_c_to_e_C05130_c, no gene assigned.
- Dhurrin [cytoplasm] => Dhurrin [extracellular space]. T_c_to_e_C05143_c, no gene assigned. Closed in the default model.
- 5'-Deoxyadenosine [cytoplasm] => 5'-Deoxyadenosine [extracellular space]. T_c_to_e_C05198_c, no gene assigned. Closed in the default model.
- Hydroxyacetone [cytoplasm] <=> Acetol [extracellular space]. T_c_to_e_C05235_c, no gene assigned.
- Phenethylamine [cytoplasm] <=> Phenethylamine [extracellular space]. T_c_to_e_C05332_c, no gene assigned.
- L-Selenomethionine [cytoplasm] => Selenomethionine [extracellular space]. T_c_to_e_C05335_c, no gene assigned. Closed in the default model.
- 5(S)-HPETE [cytoplasm] => 5(S)-HPETE [extracellular space]. T_c_to_e_C05356_c, no gene assigned. Closed in the default model.
- Oxidized azurin [cytoplasm] => Oxidized azurin [extracellular space]. T_c_to_e_C05357_c, no gene assigned. Closed in the default model.
- Reduced azurin [cytoplasm] => Reduced azurin [extracellular space]. T_c_to_e_C05358_c, no gene assigned. Closed in the default model.
- e- [cytoplasm] => e- [extracellular space]. T_c_to_e_C05359_c, no gene assigned. Closed in the default model.
- 4-Carboxy-2-oxo-3-hexenedioate [cytoplasm] => 4-Carboxy-2-oxo-3-hexenedioate [extracellular space]. T_c_to_e_C05364_c, no gene assigned. Closed in the default model.
- Oxalosuccinate [cytoplasm] => Oxalosuccinate [extracellular space]. T_c_to_e_C05379_c, no gene assigned. Closed in the default model.
- 3alpha,7alpha,26-Trihydroxy-5beta-cholestane [cytoplasm] => 5beta-Cholestane-3alpha,7alpha,26-triol [extracellular space]. T_c_to_e_C05444_c, no gene assigned. Closed in the default model.
- 3alpha,7alpha-Dihydroxy-5beta-cholestan-26-al [cytoplasm] => 3alpha,7alpha-Dihydroxy-5beta-cholestan-26-al [extracellular space]. T_c_to_e_C05445_c, no gene assigned. Closed in the default model.
- Tetrahydrocortisone [cytoplasm] => Urocortisone [extracellular space]. T_c_to_e_C05470_c, no gene assigned. Closed in the default model.
- Urocortisol [cytoplasm] => Urocortisol [extracellular space]. T_c_to_e_C05472_c, no gene assigned. Closed in the default model.
- 3alpha,21-Dihydroxy-5beta-pregnane-11,20-dione [cytoplasm] => 5beta-Pregnane-3alpha,21-diol-11,20-dione [extracellular space]. T_c_to_e_C05478_c, no gene assigned. Closed in the default model.
- Pregnanolone [cytoplasm] => 3alpha-Hydroxy-5beta-pregnane-20-one [extracellular space]. T_c_to_e_C05480_c, no gene assigned. Closed in the default model.
- Cortolone [cytoplasm] => Cortolone [extracellular space]. T_c_to_e_C05481_c, no gene assigned. Closed in the default model.
- Cortol [cytoplasm] => Cortol [extracellular space]. T_c_to_e_C05482_c, no gene assigned. Closed in the default model.
- 3alpha,20alpha,21-Trihydroxy-5beta-pregnan-11-one [cytoplasm] => 3alpha,20alpha,21-Trihydroxy-5beta-pregnane-11-one [extracellular space]. T_c_to_e_C05483_c, no gene assigned. Closed in the default model.
- Pregnanediol [cytoplasm] => Diol [extracellular space]. T_c_to_e_C05484_c, no gene assigned. Closed in the default model.
- Deoxyinosine [cytoplasm] <=> Deoxyinosine [extracellular space]. T_c_to_e_C05512_c, no gene assigned.
- L-Allothreonine [cytoplasm] => L-Allothreonine [extracellular space]. T_c_to_e_C05519_c, no gene assigned. Closed in the default model.
- 3-Sulfinylpyruvate [cytoplasm] => 3-Sulfinopyruvate [extracellular space]. T_c_to_e_C05527_c, no gene assigned. Closed in the default model.
- 3-Sulfopyruvate [cytoplasm] => 3-Sulfopyruvate [extracellular space]. T_c_to_e_C05528_c, no gene assigned. Closed in the default model.
- Oxaloglutarate [cytoplasm] => Oxaloglutarate [extracellular space]. T_c_to_e_C05533_c, no gene assigned. Closed in the default model.
- 3,4-Dihydroxyphenylethyleneglycol [cytoplasm] => 3,4-Dihydroxyphenylethyleneglycol [extracellular space]. T_c_to_e_C05576_c, no gene assigned. Closed in the default model.
- 3,4-Dihydroxymandelaldehyde [cytoplasm] => 3,4-Dihydroxymandelaldehyde [extracellular space]. T_c_to_e_C05577_c, no gene assigned. Closed in the default model.
- 3-Methoxy-4-hydroxyphenylacetaldehyde [cytoplasm] <=> 3-Methoxy-4-hydroxyphenylacetaldehyde [extracellular space]. T_c_to_e_C05581_c, no gene assigned.
- 3-Methoxy-4-hydroxyphenylglycolaldehyde [cytoplasm] <=> 3-Methoxy-4-hydroxyphenylglycolaldehyde [extracellular space]. T_c_to_e_C05583_c, no gene assigned.
- 3-Methoxytyramine [cytoplasm] => 3-Methoxytyramine [extracellular space]. T_c_to_e_C05587_c, no gene assigned. Closed in the default model.
- L-Metanephrine [cytoplasm] => L-Metanephrine [extracellular space]. T_c_to_e_C05588_c, no gene assigned. Closed in the default model.
- L-Normetanephrine [cytoplasm] => L-Normetanephrine [extracellular space]. T_c_to_e_C05589_c, no gene assigned. Closed in the default model.
- 3-O-Methylgallate [cytoplasm] => 3-O-Methylgallate [extracellular space]. T_c_to_e_C05616_c, no gene assigned. Closed in the default model.
- Phenylpropanoate [cytoplasm] => Phenylpropanoate [extracellular space]. T_c_to_e_C05629_c, no gene assigned. Closed in the default model.
- 5-Hydroxyindoleacetaldehyde [cytoplasm] => 5-Hydroxyindoleacetaldehyde [extracellular space]. T_c_to_e_C05634_c, no gene assigned. Closed in the default model.
- 5-Hydroxyindoleacetate [cytoplasm] => 5-Hydroxyindoleacetate [extracellular space]. T_c_to_e_C05635_c, no gene assigned. Closed in the default model.
- 3-Hydroxykynurenamine [cytoplasm] => 3-Hydroxykynurenamine [extracellular space]. T_c_to_e_C05636_c, no gene assigned. Closed in the default model.
- 4,8-Dihydroxyquinoline [cytoplasm] => Quinoline-4,8-diol [extracellular space]. T_c_to_e_C05637_c, no gene assigned. Closed in the default model.
- Cinnavalininate [cytoplasm] => Cinnavalininate [extracellular space]. T_c_to_e_C05640_c, no gene assigned. Closed in the default model.
- 5-Hydroxy-N-formylkynurenine [cytoplasm] <=> 5-Hydroxy-N-formylkynurenine [extracellular space]. T_c_to_e_C05648_c, no gene assigned.
- 5-Hydroxykynurenine [cytoplasm] => 5-Hydroxykynurenine [extracellular space]. T_c_to_e_C05651_c, no gene assigned. Closed in the default model.
- Formylanthranilate [cytoplasm] => Formylanthranilate [extracellular space]. T_c_to_e_C05653_c, no gene assigned. Closed in the default model.
- Homoisocitrate [cytoplasm] => Homoisocitrate [extracellular space]. T_c_to_e_C05662_c, no gene assigned. Closed in the default model.
- 3-Aminopropanal [cytoplasm] => 3-Aminopropanal [extracellular space]. T_c_to_e_C05665_c, no gene assigned. Closed in the default model.
- 3-Aminopropiononitrile [cytoplasm] => 3-Aminopropiononitrile [extracellular space]. T_c_to_e_C05670_c, no gene assigned. Closed in the default model.
- Selenite [cytoplasm] => Selenite [extracellular space]. T_c_to_e_C05684_c, no gene assigned. Closed in the default model.
- L-Selenocysteine [cytoplasm] => Selenocysteine [extracellular space]. T_c_to_e_C05688_c, no gene assigned. Closed in the default model.
- Se-Methyl-L-selenocysteine [cytoplasm] => Se-Methylselenocysteine [extracellular space]. T_c_to_e_C05689_c, no gene assigned. Closed in the default model.
- Se-Adenosylselenomethionine [cytoplasm] => Se-Adenosylselenomethionine [extracellular space]. T_c_to_e_C05691_c, no gene assigned. Closed in the default model.
- Se-Adenosyl-L-selenohomocysteine [cytoplasm] => Se-Adenosylselenohomocysteine [extracellular space]. T_c_to_e_C05692_c, no gene assigned. Closed in the default model.
- gamma-Glutamyl-Se-methylselenocysteine [cytoplasm] => 5-L-Glutamyl-Se-methylselenocysteine [extracellular space]. T_c_to_e_C05695_c, no gene assigned. Closed in the default model.
- Selenate [cytoplasm] => Selenate [extracellular space]. T_c_to_e_C05697_c, no gene assigned. Closed in the default model.
- Selenohomocysteine [cytoplasm] => Selenohomocysteine [extracellular space]. T_c_to_e_C05698_c, no gene assigned. Closed in the default model.
- L-Selenocystathionine [cytoplasm] => Selenocystathionine [extracellular space]. T_c_to_e_C05699_c, no gene assigned. Closed in the default model.
- Methaneselenol [cytoplasm] => Methaneselenol [extracellular space]. T_c_to_e_C05703_c, no gene assigned. Closed in the default model.
- gamma-Glutamyl-beta-cyanoalanine [cytoplasm] => gamma-Glutamyl-beta-cyanoalanine [extracellular space]. T_c_to_e_C05711_c, no gene assigned. Closed in the default model.
- Cyanohydrin [cytoplasm] => Cyanohydrin [extracellular space]. T_c_to_e_C05712_c, no gene assigned. Closed in the default model.
- Cyanoglycoside [cytoplasm] => Cyanoglycoside [extracellular space]. T_c_to_e_C05713_c, no gene assigned. Closed in the default model.
- S-Substituted L-cysteine [cytoplasm] => R-S-Alanine [extracellular space]. T_c_to_e_C05726_c, no gene assigned. Closed in the default model.
- R-S-Cysteinylglycine [cytoplasm] => R-S-Cysteinylglycine [extracellular space]. T_c_to_e_C05729_c, no gene assigned. Closed in the default model.
- Uroporphyrinogen I [cytoplasm] => UroporphyrinogenI [extracellular space]. T_c_to_e_C05766_c, no gene assigned. Closed in the default model.
- Coproporphyrinogen I [cytoplasm] => CoproporphyrinogenI [extracellular space]. T_c_to_e_C05768_c, no gene assigned. Closed in the default model.
- Cobinamide [cytoplasm] => Cobinamide [extracellular space]. T_c_to_e_C05774_c, no gene assigned. Closed in the default model.
- alpha-Ribazole [cytoplasm] <=> alpha-Ribazole [extracellular space]. T_c_to_e_C05775_c, no gene assigned.
- Sirohydrochlorin [cytoplasm] => Sirohydrochlorin [extracellular space]. T_c_to_e_C05778_c, no gene assigned. Closed in the default model.
- 3-Octaprenyl-4-hydroxybenzoate [cytoplasm] => 3-Octaprenyl-4-hydroxybenzoate [extracellular space]. T_c_to_e_C05809_c, no gene assigned. Closed in the default model.
- 2-Octaprenylphenol [cytoplasm] => 2-Octaprenylphenol [extracellular space]. T_c_to_e_C05810_c, no gene assigned. Closed in the default model.
- 2-Octaprenyl-6-hydroxyphenol [cytoplasm] => 2-Octaprenyl-6-hydroxyphenol [extracellular space]. T_c_to_e_C05811_c, no gene assigned. Closed in the default model.
- 2-Octaprenyl-6-methoxyphenol [cytoplasm] => 2-Octaprenyl-6-methoxyphenol [extracellular space]. T_c_to_e_C05812_c, no gene assigned. Closed in the default model.
- Menaquinol [cytoplasm] => Menaquinol [extracellular space]. T_c_to_e_C05819_c, no gene assigned. Closed in the default model.
- S-Sulfo-L-cysteine [cytoplasm] => L-Selenocysteine [extracellular space]. T_c_to_e_C05824_c, no gene assigned. Closed in the default model.
- Methylimidazole acetaldehyde [cytoplasm] <=> Methylimidazoleacetaldehyde [extracellular space]. T_c_to_e_C05827_c, no gene assigned.
- cis-2-Hydroxycinnamate [cytoplasm] => 2-Coumarinate [extracellular space]. T_c_to_e_C05838_c, no gene assigned. Closed in the default model.
- cis-beta-D-Glucosyl-2-hydroxycinnamate [cytoplasm] => beta-D-Glucosyl-2-coumarinate [extracellular space]. T_c_to_e_C05839_c, no gene assigned. Closed in the default model.
- Iminoaspartate [cytoplasm] => Iminoaspartate [extracellular space]. T_c_to_e_C05840_c, no gene assigned. Closed in the default model.
- Nicotinate D-ribonucleoside [cytoplasm] => Nicotinate D-ribonucleoside [extracellular space]. T_c_to_e_C05841_c, no gene assigned. Closed in the default model.
- 5-L-Glutamyl-taurine [cytoplasm] => 5-Glutamyl-taurine [extracellular space]. T_c_to_e_C05844_c, no gene assigned. Closed in the default model.
- Reduced Vitamin K [cytoplasm] => Reduced Vitamin K [extracellular space]. T_c_to_e_C05850_c, no gene assigned. Closed in the default model.
- 2-Hydroxyphenylacetate [cytoplasm] <=> 2-Hydroxyphenylacetate [extracellular space]. T_c_to_e_C05852_c, no gene assigned.
- N-Succinyl-L-glutamate [cytoplasm] => N-Succinyl-L-glutamate [extracellular space]. T_c_to_e_C05931_c, no gene assigned. Closed in the default model.
- N-Succinyl-L-glutamate 5-semialdehyde [cytoplasm] <=> N-Succinyl-L-glutamate 5-semialdehyde [extracellular space]. T_c_to_e_C05932_c, no gene assigned.
- N4-Acetylaminobutanal [cytoplasm] <=> N4-Acetylaminobutanal [extracellular space]. T_c_to_e_C05936_c, no gene assigned.
- L-4-Hydroxyglutamate semialdehyde [cytoplasm] <=> L-4-Hydroxyglutamatesemialdehyde [extracellular space]. T_c_to_e_C05938_c, no gene assigned.
- (4R)-4-Hydroxy-2-oxoglutarate [cytoplasm] => (2R)-2-hydroxy-4-oxopentanedioate [extracellular space]. T_c_to_e_C05946_c, no gene assigned. Closed in the default model.
- L-erythro-4-Hydroxyglutamate [cytoplasm] => (2S,4R)-2-amino-4-hydroxypentanedioate [extracellular space]. T_c_to_e_C05947_c, no gene assigned. Closed in the default model.
- Leukotriene D4 [cytoplasm] => LTD4 [extracellular space]. T_c_to_e_C05951_c, no gene assigned. Closed in the default model.
- 15(S)-HPETE [cytoplasm] => 15(S)-HPETE [extracellular space]. T_c_to_e_C05966_c, no gene assigned. Closed in the default model.
- 2-Propynal [cytoplasm] => 2-Propyn-1-al [extracellular space]. T_c_to_e_C05985_c, no gene assigned. Closed in the default model.
- 2-Propyn-1-ol [cytoplasm] => NA 1986 [extracellular space]. T_c_to_e_C05986_c, no gene assigned. Closed in the default model.
- (S)-3-Hydroxyisobutyrate [cytoplasm] => (2R)-3-hydroxy-2-methylpropanoate [extracellular space]. T_c_to_e_C06001_c, no gene assigned. Closed in the default model.
- (S)-Methylmalonate semialdehyde [cytoplasm] => (2S)-2-methyl-3-oxopropanoate [extracellular space]. T_c_to_e_C06002_c, no gene assigned. Closed in the default model.
- (S)-2-Aceto-2-hydroxybutanoate [cytoplasm] => 2-Aceto-2-hydroxybutanoate [extracellular space]. T_c_to_e_C06006_c, no gene assigned. Closed in the default model.
- (R)-2,3-Dihydroxy-3-methylpentanoate [cytoplasm] => 2,3-Dihydroxy-3-methylvalerate [extracellular space]. T_c_to_e_C06007_c, no gene assigned. Closed in the default model.
- (S)-2-Acetolactate [cytoplasm] => (2S)-2-hydroxy-2-methyl-3-oxobutanoate [extracellular space]. T_c_to_e_C06010_c, no gene assigned. Closed in the default model.
- D-erythro-3-Methylmalate [cytoplasm] => D-erythro-3-Methylmalate [extracellular space]. T_c_to_e_C06032_c, no gene assigned. Closed in the default model.
- 4-Hydroxy-L-threonine [cytoplasm] => 4-Hydroxy-L-threonine [extracellular space]. T_c_to_e_C06056_c, no gene assigned. Closed in the default model.
- Adipate semialdehyde [cytoplasm] => 6-Oxohexanoate [extracellular space]. T_c_to_e_C06102_c, no gene assigned. Closed in the default model.
- 6-Hydroxyhexanoic acid [cytoplasm] <=> 6-Hydroxyhexanoate [extracellular space]. T_c_to_e_C06103_c, no gene assigned.
- Adipate [cytoplasm] <=> Adipate [extracellular space]. T_c_to_e_C06104_c, no gene assigned.
- gamma-Glutamyl-beta-aminopropiononitrile [cytoplasm] => gamma-Glutamyl-3-aminopropiononitrile [extracellular space]. T_c_to_e_C06114_c, no gene assigned. Closed in the default model.
- Sulfatide [cytoplasm] => Sulfatide [extracellular space]. T_c_to_e_C06125_c, no gene assigned. Closed in the default model.
- scyllo-Inositol [cytoplasm] => scyllo-Inositol [extracellular space]. T_c_to_e_C06153_c, no gene assigned. Closed in the default model.
- [Dihydrolipoyllysine-residue succinyltransferase] S-glutaryldihydrolipoyllysine [cytoplasm] => S-Glutaryldihydrolipoamide-E [extracellular space]. T_c_to_e_C06157_c, no gene assigned. Closed in the default model.
- Molybdate [cytoplasm] => Molybdate [extracellular space]. T_c_to_e_C06232_c, no gene assigned. Closed in the default model.
- Holo-[carboxylase] [cytoplasm] => Holo-[carboxylase] [extracellular space]. T_c_to_e_C06250_c, no gene assigned. Closed in the default model.
- (1R,6S)-1,6-Dihydroxycyclohexa-2,4-diene-1-carboxylate [cytoplasm] => cis-1,2-dihydroxybenzoate [extracellular space]. T_c_to_e_C06321_c, no gene assigned. Closed in the default model.
- 2-Chloromaleylacetate [cytoplasm] => 2-Chloromaleylacetate [extracellular space]. T_c_to_e_C06329_c, no gene assigned. Closed in the default model.
- Precorrin 4 [cytoplasm] => Precorrin 4 [extracellular space]. T_c_to_e_C06407_c, no gene assigned. Closed in the default model.
- Precorrin 5 [cytoplasm] => Precorrin 5 [extracellular space]. T_c_to_e_C06416_c, no gene assigned. Closed in the default model.
- Hydrogenobyrinate a,c diamide [cytoplasm] => Hydrogenobyrinate diamide [extracellular space]. T_c_to_e_C06503_c, no gene assigned. Closed in the default model.
- Cob(II)yrinate a,c diamide [cytoplasm] => Cob(II)yrinate diamide [extracellular space]. T_c_to_e_C06504_c, no gene assigned. Closed in the default model.
- Cob(I)yrinate a,c diamide [cytoplasm] => Cob(I)yrinate diamide [extracellular space]. T_c_to_e_C06505_c, no gene assigned. Closed in the default model.
- Adenosyl cobyrinate a,c diamide [cytoplasm] => Adenosyl cobyrinate diamide [extracellular space]. T_c_to_e_C06506_c, no gene assigned. Closed in the default model.
- Adenosyl cobyrinate hexaamide [cytoplasm] => Adenosylcobyric acid [extracellular space]. T_c_to_e_C06507_c, no gene assigned. Closed in the default model.
- Adenosyl cobinamide [cytoplasm] => Adenosyl cobinamide [extracellular space]. T_c_to_e_C06508_c, no gene assigned. Closed in the default model.
- Penicilloic acid [cytoplasm] => Penicilloic acid [extracellular space]. T_c_to_e_C06567_c, no gene assigned. Closed in the default model.
- 4-Isopropylbenzaldehyde [cytoplasm] => Cuminaldehyde [extracellular space]. T_c_to_e_C06577_c, no gene assigned. Closed in the default model.
- p-Cumate [cytoplasm] => p-Cumate [extracellular space]. T_c_to_e_C06578_c, no gene assigned. Closed in the default model.
- 4-Chlorobiphenyl [cytoplasm] => 4-Chlorobiphenyl [extracellular space]. T_c_to_e_C06584_c, no gene assigned. Closed in the default model.
- cis-2,3-Dihydro-2,3-dihydroxy-4'-chlorobiphenyl [cytoplasm] => cis-2,3-Dihydro-2,3-dihydroxy-4'-chlorobiphenyl [extracellular space]. T_c_to_e_C06585_c, no gene assigned. Closed in the default model.
- Biphenyl [cytoplasm] => Biphenyl [extracellular space]. T_c_to_e_C06588_c, no gene assigned. Closed in the default model.
- cis-2,3-Dihydro-2,3-dihydroxybiphenyl [cytoplasm] => cis-2,3-Dihydro-2,3-dihydroxybiphenyl [extracellular space]. T_c_to_e_C06589_c, no gene assigned. Closed in the default model.
- 1,3,4,6-Tetrachloro-1,4-cyclohexadiene [cytoplasm] => 1,3,4,6-Tetrachloro-1,4-cyclohexadiene [extracellular space]. T_c_to_e_C06597_c, no gene assigned. Closed in the default model.
- 2,4,5-Trichloro-2,5-cyclohexadiene-1-ol [cytoplasm] => 2,4,5-Trichloro-2,5-cyclohexadiene-1-ol [extracellular space]. T_c_to_e_C06598_c, no gene assigned. Closed in the default model.
- 2,5-Dichloro-2,5-cyclohexadiene-1,4-diol [cytoplasm] => 2,5-Dichloro-2,5-cyclohexadiene-1,4-diol [extracellular space]. T_c_to_e_C06599_c, no gene assigned. Closed in the default model.
- 2,5-Dichlorohydroquinone [cytoplasm] => 2,5-Dichlorohydroquinone [extracellular space]. T_c_to_e_C06600_c, no gene assigned. Closed in the default model.
- trans-1,3-Dichloropropene [cytoplasm] => trans-1,3-Dichloropropene [extracellular space]. T_c_to_e_C06609_c, no gene assigned. Closed in the default model.
- cis-1,3-Dichloropropene [cytoplasm] => cis-1,3-Dichloropropene [extracellular space]. T_c_to_e_C06610_c, no gene assigned. Closed in the default model.
- trans-3-Chloro-2-propene-1-ol [cytoplasm] => trans-3-Chloro-2-propene-1-ol [extracellular space]. T_c_to_e_C06611_c, no gene assigned. Closed in the default model.
- cis-3-Chloro-2-propene-1-ol [cytoplasm] => cis-3-Chloro-2-propene-1-ol [extracellular space]. T_c_to_e_C06612_c, no gene assigned. Closed in the default model.
- trans-3-Chloroallyl aldehyde [cytoplasm] => 3-Chloroallyl aldehyde [extracellular space]. T_c_to_e_C06613_c, no gene assigned. Closed in the default model.
- trans-3-Chloroacrylic acid [cytoplasm] => trans-3-Chloroacrylic acid [extracellular space]. T_c_to_e_C06614_c, no gene assigned. Closed in the default model.
- cis-3-Chloroacrylic acid [cytoplasm] => cis-3-Chloroacrylic acid [extracellular space]. T_c_to_e_C06615_c, no gene assigned. Closed in the default model.
- 1,6-Dihydroxy-5-methylcyclohexa-2,4-dienecarboxylate [cytoplasm] => 1,2-Dihydroxy-3-methylcyclohexa-3,5-dienecarboxylate [extracellular space]. T_c_to_e_C06720_c, no gene assigned. Closed in the default model.
- cis-1,2-Dihydroxy-4-methylcyclohexa-3,5-diene-1-carboxylate [cytoplasm] => 4-Methylcyclohexa-3,5-diene-1,2-cis-diol-1-carboxylic acid [extracellular space]. T_c_to_e_C06729_c, no gene assigned. Closed in the default model.
- 4-Methylcatechol [cytoplasm] <=> 4-Methylcatechol [extracellular space]. T_c_to_e_C06730_c, no gene assigned.
- 1,2-Dihydroxy-6-methylcyclohexa-3,5-dienecarboxylate [cytoplasm] => 1,2-Dihydroxy-6-methylcyclohexa-3,5-dienecarboxylate [extracellular space]. T_c_to_e_C06731_c, no gene assigned. Closed in the default model.
- Aminoacetaldehyde [cytoplasm] => Aminoacetaldehyde [extracellular space]. T_c_to_e_C06735_c, no gene assigned. Closed in the default model.
- 1,2-Dichloroethane [cytoplasm] => Dutch liquid [extracellular space]. T_c_to_e_C06752_c, no gene assigned. Closed in the default model.
- 2-Chloroethanol [cytoplasm] => 2-Chloroethanol [extracellular space]. T_c_to_e_C06753_c, no gene assigned. Closed in the default model.
- Chloroacetaldehyde [cytoplasm] => 2-Chloroethanal [extracellular space]. T_c_to_e_C06754_c, no gene assigned. Closed in the default model.
- Chloroacetic acid [cytoplasm] => Chloroacetic acid [extracellular space]. T_c_to_e_C06755_c, no gene assigned. Closed in the default model.
- p-Tolualdehyde [cytoplasm] <=> p-Tolualdehyde [extracellular space]. T_c_to_e_C06758_c, no gene assigned.
- 2-Hydroxy-5-methyl-cis,cis-muconic semialdehyde [cytoplasm] => 2-Hydroxy-5-methyl-cis,cis-muconic semialdehyde [extracellular space]. T_c_to_e_C06760_c, no gene assigned. Closed in the default model.
- 4-Hydroxy-2-oxohexanoic acid [cytoplasm] => 4-Hydroxy-2-oxohexanoate [extracellular space]. T_c_to_e_C06762_c, no gene assigned. Closed in the default model.
- Trichloroethene [cytoplasm] => TCE [extracellular space]. T_c_to_e_C06790_c, no gene assigned. Closed in the default model.
- Nitrobenzene [cytoplasm] => Nitrobenzol [extracellular space]. T_c_to_e_C06813_c, no gene assigned. Closed in the default model.
- Chloral hydrate [cytoplasm] => Chloral hydrate [extracellular space]. T_c_to_e_C06899_c, no gene assigned. Closed in the default model.
- beta-1,2,3,4,5,6-Hexachlorocyclohexane [cytoplasm] => beta-BHC [extracellular space]. T_c_to_e_C06988_c, no gene assigned. Closed in the default model.
- Isoniazid [cytoplasm] => Isoniazid [extracellular space]. T_c_to_e_C07054_c, no gene assigned. Closed in the default model.
- 2-Hydroxy-6-oxoocta-2,4,7-trienoate [cytoplasm] => 2-Hydroxy-6-oxoocta-2,4,7-trienoate [extracellular space]. T_c_to_e_C07087_c, no gene assigned. Closed in the default model.
- Protoanemonin [cytoplasm] => Protoanemonin [extracellular space]. T_c_to_e_C07090_c, no gene assigned. Closed in the default model.
- cis-Acetylacrylate [cytoplasm] => cis-Acetylacrylate [extracellular space]. T_c_to_e_C07091_c, no gene assigned. Closed in the default model.
- 1,4-Dichlorobenzene [cytoplasm] => p-Dichlorobenzene [extracellular space]. T_c_to_e_C07092_c, no gene assigned. Closed in the default model.
- 3,6-Dichloro-cis-1,2-dihydroxycyclohexa-3,5-diene [cytoplasm] => 3,6-Dichloro-cis-1,2-dihydroxycyclohexa-3,5-diene [extracellular space]. T_c_to_e_C07093_c, no gene assigned. Closed in the default model.